One subsystem of AGORA2 Escherichia coli KTE203, a genome-scale metabolic model of Escherichia coli KTE203, version 2.01: 1161 reactions (part 2 of 6).

- Adenosylcobalamin [cytosol] -> Adenosylcobalamin [periplasm]. Release of B12 by SIMPle Diffusion, periplasmatic, no gene assigned.
- 2-Oxoglutarate [extracellular space] <-> 2-Oxoglutarate [periplasm]. 2-Oxoglutarate diffusion extracellular to periplasm, no gene assigned.
- 2-Oxoglutarate [periplasm] + H+ [periplasm] <-> 2-Oxoglutarate [cytosol] + H+ [cytosol]. 2-oxoglutarate reversible transport via symport, periplasmatic, no gene assigned.
- L-alanyl-L-aspartate [extracellular space] <-> L-alanyl-L-aspartate [periplasm]. L-alanyl-L-aspartate diffusion extracellular to periplasm, no gene assigned.
- L-alanyl-L-aspartate [periplasm] + ATP [cytosol] + H2O [cytosol] -> ADP [cytosol] + L-alanyl-L-aspartate [cytosol] + H+ [cytosol] + phosphate [cytosol]. L-alanyl-L-aspartate transport via ABC system, periplasmatic, no gene assigned.
- L-alanyl-L-glutamine [extracellular space] <-> L-alanyl-L-glutamine [periplasm]. L-alanyl-L-glutamine diffusion extracellular to periplasm, no gene assigned.
- L-alanyl-L-glutamine [periplasm] + ATP [cytosol] + H2O [cytosol] -> ADP [cytosol] + L-alanyl-L-glutamine [cytosol] + H+ [cytosol] + phosphate [cytosol]. L-alanyl-L-glutamine transport via ABC system, periplasmatic, no gene assigned.
- L-alanyl-L-glutamate [extracellular space] <-> L-alanyl-L-glutamate [periplasm]. L-alanyl-L-glutamate diffusion extracellular to periplasm, no gene assigned.
- L-alanyl-L-glutamate [periplasm] + ATP [cytosol] + H2O [cytosol] -> ADP [cytosol] + L-alanyl-L-glutamate [cytosol] + H+ [cytosol] + phosphate [cytosol]. L-alanyl-L-glutamate transport via ABC system, periplasmatic, no gene assigned.
- L-alanylglycine [extracellular space] <-> L-alanylglycine [periplasm]. L-alanylglycine diffusion extracellular to periplasm, no gene assigned.
- L-alanylglycine [periplasm] + ATP [cytosol] + H2O [cytosol] -> ADP [cytosol] + L-alanylglycine [cytosol] + H+ [cytosol] + phosphate [cytosol]. L-alanylglycine transport via ABC system, periplasmatic, no gene assigned.
- L-alanyl-L-histidine [extracellular space] <-> L-alanyl-L-histidine [periplasm]. L-alanyl-L-histidine diffusion extracellular to periplasm, no gene assigned.
- L-alanyl-L-histidine [periplasm] + ATP [cytosol] + H2O [cytosol] -> ADP [cytosol] + L-alanyl-L-histidine [cytosol] + H+ [cytosol] + phosphate [cytosol]. L-alanyl-L-histidine transport via ABC system, periplasmatic, no gene assigned.
- L-alanyl-L-leucine [extracellular space] <-> L-alanyl-L-leucine [periplasm]. L-alanyl-L-leucine diffusion extracellular to periplasm, no gene assigned.
- L-alanyl-L-leucine [periplasm] + ATP [cytosol] + H2O [cytosol] -> ADP [cytosol] + L-alanyl-L-leucine [cytosol] + H+ [cytosol] + phosphate [cytosol]. L-alanyl-L-leucine transport via ABC system, periplasmatic, no gene assigned.
- L-alanyl-L-threonine [extracellular space] <-> L-alanyl-L-threonine [periplasm]. L-alanyl-L-threonine diffusion extracellular to periplasm, no gene assigned.
- L-alanyl-L-threonine [periplasm] + ATP [cytosol] + H2O [cytosol] -> ADP [cytosol] + L-alanyl-L-threonine [cytosol] + H+ [cytosol] + phosphate [cytosol]. L-alanyl-L-threonine transport via ABC system, periplasmatic, no gene assigned.
- D-alanine [extracellular space] <-> D-alanine [periplasm]. D-alanine diffusion extracellular to periplasm, no gene assigned.
- D-alanine [periplasm] + H+ [periplasm] <-> D-alanine [cytosol] + H+ [cytosol]. D-Alanine Transport via Proton Symport, periplasmatic, no gene assigned.
- L-alanine [extracellular space] <-> L-alanine [periplasm]. L-alanine diffusion extracellular to periplasm, no gene assigned.
- L-alanine [periplasm] <-> L-alanine [cytosol]. Transport of Alanine via Pat4, periplasmatic, no gene assigned.
- L-alanine [periplasm] + H+ [periplasm] -> L-alanine [cytosol] + H+ [cytosol]. L-alanine transport in via proton symport, periplasmatic, no gene assigned.
- Allantoin [extracellular space] <-> Allantoin [periplasm]. Allantoin diffusion extracellular to periplasm, no gene assigned.
- Allantoin [periplasm] + H+ [periplasm] <-> Allantoin [cytosol] + H+ [cytosol]. Allatoin transport in via proton symport, periplasmatic, no gene assigned.
- 4-Hydroxyalprazolam Glucuronide [extracellular space] <-> 4-Hydroxyalprazolam Glucuronide [periplasm]. 4-Hydroxyalprazolam Glucuronide diffusion extracellular to periplasm, no gene assigned.
- 4-Hydroxyalprazolam Glucuronide [periplasm] + H+ [periplasm] -> 4-Hydroxyalprazolam Glucuronide [cytosol] + H+ [cytosol]. Glucuronate transport in via proton symport 4-Hydroxyalprazolam Glucuronide, periplasmatic, no gene assigned.
- 4-Hydroxyalprazolam [cytosol] -> 4-Hydroxyalprazolam [periplasm]. beta-glucuronidase reaction product export 4-Hydroxyalprazolam, periplasmatic, no gene assigned.
- 4-Hydroxyalprazolam [extracellular space] <-> 4-Hydroxyalprazolam [periplasm]. 4-Hydroxyalprazolam diffusion extracellular to periplasm, no gene assigned.
- Alpha-Hydroxyalprazolam Glucuronide [extracellular space] <-> Alpha-Hydroxyalprazolam Glucuronide [periplasm]. Alpha-Hydroxyalprazolam Glucuronide diffusion extracellular to periplasm, no gene assigned.
- Alpha-Hydroxyalprazolam Glucuronide [periplasm] + H+ [periplasm] -> Alpha-Hydroxyalprazolam Glucuronide [cytosol] + H+ [cytosol]. Glucuronate transport in via proton symport Alpha-Hydroxyalprazolam Glucuronide, periplasmatic, no gene assigned.
- Alpha-Hydroxyalprazolam [cytosol] -> Alpha-Hydroxyalprazolam [periplasm]. beta-glucuronidase reaction product export Alpha-Hydroxyalprazolam, periplasmatic, no gene assigned.
- Alpha-Hydroxyalprazolam [extracellular space] <-> Alpha-Hydroxyalprazolam [periplasm]. Alpha-Hydroxyalprazolam diffusion extracellular to periplasm, no gene assigned.
- Desmethylalfentanil Glucuronide (AM14 Glucuronide) [extracellular space] <-> Desmethylalfentanil Glucuronide (AM14 Glucuronide) [periplasm]. Desmethylalfentanil Glucuronide (AM14 Glucuronide) diffusion extracellular to periplasm, no gene assigned.
- Desmethylalfentanil Glucuronide (AM14 Glucuronide) [periplasm] + H+ [periplasm] -> Desmethylalfentanil Glucuronide (AM14 Glucuronide) [cytosol] + H+ [cytosol]. Glucuronate transport in via proton symport Desmethylalfentanil Glucuronide (AM14 Glucuronide), periplasmatic, no gene assigned.
- Desmethylalfentanil (AM14) [cytosol] -> Desmethylalfentanil (AM14) [periplasm]. beta-glucuronidase reaction product export Desmethylalfentanil (AM14), periplasmatic, no gene assigned.
- Desmethylalfentanil (AM14) [extracellular space] <-> Desmethylalfentanil (AM14) [periplasm]. Desmethylalfentanil (AM14) diffusion extracellular to periplasm, no gene assigned.
- AM1c (cyclosporine) [cytosol] -> AM1c (cyclosporine) [periplasm]. beta-glucuronidase reaction product export AM1c (cyclosporine), periplasmatic, no gene assigned.
- AM1c (cyclosporine) [extracellular space] <-> AM1c (cyclosporine) [periplasm]. AM1c (cyclosporine) diffusion extracellular to periplasm, no gene assigned.
- AM1c-glucuronide (cyclosporine) [extracellular space] <-> AM1c-glucuronide (cyclosporine) [periplasm]. AM1c-glucuronide (cyclosporine) diffusion extracellular to periplasm, no gene assigned.
- AM1c-glucuronide (cyclosporine) [periplasm] + H+ [periplasm] -> AM1c-glucuronide (cyclosporine) [cytosol] + H+ [cytosol]. Glucuronate transport in via proton symport AM1c-glucuronide (cyclosporine), periplasmatic, no gene assigned.
- N-(4-Hydroxyphenyl)Propanamide Glucuronide (AM5 Glucuronide) [extracellular space] <-> N-(4-Hydroxyphenyl)Propanamide Glucuronide (AM5 Glucuronide) [periplasm]. N-(4-Hydroxyphenyl)Propanamide Glucuronide (AM5 Glucuronide) diffusion extracellular to periplasm, no gene assigned.
- N-(4-Hydroxyphenyl)Propanamide Glucuronide (AM5 Glucuronide) [periplasm] + H+ [periplasm] -> N-(4-Hydroxyphenyl)Propanamide Glucuronide (AM5 Glucuronide) [cytosol] + H+ [cytosol]. Glucuronate transport in via proton symport N-(4-Hydroxyphenyl)Propanamide Glucuronide (AM5 Glucuronide), periplasmatic, no gene assigned.
- N-(4-Hydroxyphenyl)Propanamide (AM5) [cytosol] -> N-(4-Hydroxyphenyl)Propanamide (AM5) [periplasm]. beta-glucuronidase reaction product export N-(4-Hydroxyphenyl)Propanamide (AM5), periplasmatic, no gene assigned.
- N-(4-Hydroxyphenyl)Propanamide (AM5) [extracellular space] <-> N-(4-Hydroxyphenyl)Propanamide (AM5) [periplasm]. N-(4-Hydroxyphenyl)Propanamide (AM5) diffusion extracellular to periplasm, no gene assigned.
- Desmethylnoralfentanil Glucuronide (AM6 Glucuronide) [extracellular space] <-> Desmethylnoralfentanil Glucuronide (AM6 Glucuronide) [periplasm]. Desmethylnoralfentanil Glucuronide (AM6 Glucuronide) diffusion extracellular to periplasm, no gene assigned.
- Desmethylnoralfentanil Glucuronide (AM6 Glucuronide) [periplasm] + H+ [periplasm] -> Desmethylnoralfentanil Glucuronide (AM6 Glucuronide) [cytosol] + H+ [cytosol]. Glucuronate transport in via proton symport Desmethylnoralfentanil Glucuronide (AM6 Glucuronide), periplasmatic, no gene assigned.
- Desmethylnoralfentanil (AM6) [cytosol] -> Desmethylnoralfentanil (AM6) [periplasm]. beta-glucuronidase reaction product export Desmethylnoralfentanil (AM6), periplasmatic, no gene assigned.
- Desmethylnoralfentanil (AM6) [extracellular space] <-> Desmethylnoralfentanil (AM6) [periplasm]. Desmethylnoralfentanil (AM6) diffusion extracellular to periplasm, no gene assigned.
- Carboxylamiodarone Glucuronide (M19) [extracellular space] <-> Carboxylamiodarone Glucuronide (M19) [periplasm]. Carboxylamiodarone Glucuronide (M19) diffusion extracellular to periplasm, no gene assigned.
- Carboxylamiodarone Glucuronide (M19) [periplasm] + H+ [periplasm] -> Carboxylamiodarone Glucuronide (M19) [cytosol] + H+ [cytosol]. Glucuronate transport in via proton symport Carboxylamiodarone Glucuronide (M19), periplasmatic, no gene assigned.
- Carboxylamiodarone (M12) [cytosol] -> Carboxylamiodarone (M12) [periplasm]. beta-glucuronidase reaction product export Carboxylamiodarone (M12), periplasmatic, no gene assigned.
- Carboxylamiodarone (M12) [extracellular space] <-> Carboxylamiodarone (M12) [periplasm]. Carboxylamiodarone (M12) diffusion extracellular to periplasm, no gene assigned.
- Amiodarone Glucuronide (M16) [extracellular space] <-> Amiodarone Glucuronide (M16) [periplasm]. Amiodarone Glucuronide (M16) diffusion extracellular to periplasm, no gene assigned.
- Amiodarone Glucuronide (M16) [periplasm] + H+ [periplasm] -> Amiodarone Glucuronide (M16) [cytosol] + H+ [cytosol]. Glucuronate transport in via proton symport Amiodarone Glucuronide (M16), periplasmatic, no gene assigned.
- Amiodarone [cytosol] -> Amiodarone [periplasm]. beta-glucuronidase reaction product export Amiodarone, periplasmatic, no gene assigned.
- Amiodarone [extracellular space] <-> Amiodarone [periplasm]. Amiodarone diffusion extracellular to periplasm, no gene assigned.
- Amantadine M6 Glucuronide [extracellular space] <-> Amantadine M6 Glucuronide [periplasm]. Amantadine M6 Glucuronide diffusion extracellular to periplasm, no gene assigned.
- Amantadine M6 Glucuronide [periplasm] + H+ [periplasm] -> Amantadine M6 Glucuronide [cytosol] + H+ [cytosol]. Glucuronate transport in via proton symport Amantadine M6 Glucuronide, periplasmatic, no gene assigned.
- Oxidation Product Of M3 M6 [cytosol] -> Oxidation Product Of M3 M6 [periplasm]. beta-glucuronidase reaction product export Oxidation Product Of M3 M6, periplasmatic, no gene assigned.
- Oxidation Product Of M3 M6 [extracellular space] <-> Oxidation Product Of M3 M6 [periplasm]. Oxidation Product Of M3 M6 diffusion extracellular to periplasm, no gene assigned.
- 4-Aminobenzoylglycine Glucuronide [extracellular space] <-> 4-Aminobenzoylglycine Glucuronide [periplasm]. 4-Aminobenzoylglycine Glucuronide diffusion extracellular to periplasm, no gene assigned.
- 4-Aminobenzoylglycine Glucuronide [periplasm] + H+ [periplasm] -> 4-Aminobenzoylglycine Glucuronide [cytosol] + H+ [cytosol]. Glucuronate transport in via proton symport 4-Aminobenzoylglycine Glucuronide, periplasmatic, no gene assigned.
- 4-Aminobenzoylglycine [cytosol] -> 4-Aminobenzoylglycine [periplasm]. beta-glucuronidase reaction product export 4-Aminobenzoylglycine, periplasmatic, no gene assigned.
- 4-Aminobenzoylglycine [extracellular space] <-> 4-Aminobenzoylglycine [periplasm]. 4-Aminobenzoylglycine diffusion extracellular to periplasm, no gene assigned.
- 7-Amino Nitrozepam [extracellular space] <-> 7-Amino Nitrozepam [periplasm]. 7-Amino Nitrozepam diffusion extracellular to periplasm, no gene assigned.
- L-arabinose [extracellular space] <-> L-arabinose [periplasm]. L-arabinose diffusion extracellular to periplasm, no gene assigned.
- L-arabinose [periplasm] + ATP [cytosol] + H2O [cytosol] -> ADP [cytosol] + L-arabinose [cytosol] + H+ [cytosol] + phosphate [cytosol]. L-arabinose transport via ABC system, periplasmatic (EC 3.6.3.17), no gene assigned.
- Arbutin [extracellular space] <-> Arbutin [periplasm]. Arbutin diffusion extracellular to periplasm, no gene assigned.
- Arbutin [periplasm] + Phosphoenolpyruvate [cytosol] -> Arbutin 6-phosphate [cytosol] + Pyruvate [cytosol]. arbutin transport via PEP:Pyr PTS, periplasmatic, no gene assigned.
- L-arginine [extracellular space] <-> L-arginine [periplasm]. L-arginine diffusion extracellular to periplasm, no gene assigned.
- L-arginine [periplasm] + Ornithine [cytosol] <-> L-arginine [cytosol] + Ornithine [periplasm]. Y+Lat2 Utilized Transport, periplasmatic, no gene assigned.
- ATP [cytosol] + H2O [cytosol] + Ornithine [periplasm] -> ADP [cytosol] + H+ [cytosol] + Ornithine [cytosol] + phosphate [cytosol]. ornithine transport via ABC system, periplasmatic (EC 3.6.3.21), no gene assigned.
- Ornithine [cytosol] + Putrescine [periplasm] <-> Ornithine [periplasm] + Putrescine [cytosol]. putrescine/ornithine antiporter, periplasmatic, no gene assigned.
- Ornithine [extracellular space] <-> Ornithine [periplasm]. Ornithine diffusion extracellular to periplasm, no gene assigned.
- Putrescine [cytosol] -> Putrescine [periplasm]. putrescine excretion (cytosol to extracellular), periplasmatic, no gene assigned.
- ATP [cytosol] + H2O [cytosol] + Putrescine [periplasm] -> ADP [cytosol] + H+ [cytosol] + phosphate [cytosol] + Putrescine [cytosol]. Putrescine-ABC transport, periplasmatic (EC 3.6.3.31), no gene assigned.
- H+ [periplasm] + Putrescine [periplasm] -> H+ [cytosol] + Putrescine [cytosol]. putrescine transport in via proton symport, periplasmatic, no gene assigned.
- Putrescine [extracellular space] <-> Putrescine [periplasm]. Putrescine diffusion extracellular to periplasm, no gene assigned.
- L-asparagine [extracellular space] <-> L-asparagine [periplasm]. L-asparagine diffusion extracellular to periplasm, no gene assigned.
- L-asparagine [periplasm] + H+ [periplasm] <-> L-asparagine [cytosol] + H+ [cytosol]. L-asparagine reversible transport via proton symport, periplasmatic, no gene assigned.
- arsenite [extracellular space] <-> arsenite [periplasm]. arsenite diffusion extracellular to periplasm, no gene assigned.
- arsenite [periplasm] <-> arsenite [cytosol]. arsenite transport via diffusion, periplasmatic, no gene assigned.
- arsenate [extracellular space] <-> arsenate [periplasm]. arsenate diffusion extracellular to periplasm, no gene assigned.
- arsenate [periplasm] <-> arsenate [cytosol]. Arsenate transport via permease, periplasmatic, no gene assigned.
- L-aspartate [extracellular space] <-> L-aspartate [periplasm]. L-aspartate diffusion extracellular to periplasm, no gene assigned.
- L-aspartate [periplasm] + ATP [cytosol] + H2O [cytosol] -> ADP [cytosol] + L-aspartate [cytosol] + H+ [cytosol] + phosphate [cytosol]. L-aspartate transport via ABC system, periplasmatic (EC 3.6.3.21), no gene assigned.
- L-aspartate [periplasm] + 2 H+ [periplasm] -> L-aspartate [cytosol] + 2 H+ [cytosol]. Aspartate transport via proton symport (2 H) irreversible, periplasmatic, no gene assigned.
- L-aspartate [periplasm] + 3 H+ [periplasm] -> L-aspartate [cytosol] + 3 H+ [cytosol]. L-asparate transport via proton symport (3 H), periplasmatic, no gene assigned.
- atorvastatin-acid [cytosol] -> atorvastatin-acid [periplasm]. beta-glucuronidase reaction product export atorvastatin-acid, periplasmatic, no gene assigned.
- atorvastatin-acid [extracellular space] <-> atorvastatin-acid [periplasm]. atorvastatin-acid diffusion extracellular to periplasm, no gene assigned.
- atorvastatin-acyl-glucuronide / G2 [extracellular space] <-> atorvastatin-acyl-glucuronide / G2 [periplasm]. atorvastatin-acyl-glucuronide / G2 diffusion extracellular to periplasm, no gene assigned.
- atorvastatin-acyl-glucuronide / G2 [periplasm] + H+ [periplasm] -> atorvastatin-acyl-glucuronide / G2 [cytosol] + H+ [cytosol]. Glucuronate transport in via proton symport atorvastatin-acyl-glucuronide / G2, periplasmatic, no gene assigned.
- atorvastatin-ether-glucuronide -G1 [extracellular space] <-> atorvastatin-ether-glucuronide -G1 [periplasm]. atorvastatin-ether-glucuronide -G1 diffusion extracellular to periplasm, no gene assigned.
- atorvastatin-ether-glucuronide -G1 [periplasm] + H+ [periplasm] -> atorvastatin-ether-glucuronide -G1 [cytosol] + H+ [cytosol]. Glucuronate transport in via proton symport atorvastatin-ether-glucuronide -G1, periplasmatic, no gene assigned.
- atorvastatin-lactone-ether-glucuronide / G3 [extracellular space] <-> atorvastatin-lactone-ether-glucuronide / G3 [periplasm]. atorvastatin-lactone-ether-glucuronide / G3 diffusion extracellular to periplasm, no gene assigned.
- atorvastatin-lactone-ether-glucuronide / G3 [periplasm] + H+ [periplasm] -> atorvastatin-lactone-ether-glucuronide / G3 [cytosol] + H+ [cytosol]. Glucuronate transport in via proton symport atorvastatin-lactone-ether-glucuronide / G3, periplasmatic, no gene assigned.
- atorvastatin-lactone [cytosol] -> atorvastatin-lactone [periplasm]. beta-glucuronidase reaction product export atorvastatin-lactone, periplasmatic, no gene assigned.
- atorvastatin-lactone [extracellular space] <-> atorvastatin-lactone [periplasm]. atorvastatin-lactone diffusion extracellular to periplasm, no gene assigned.
- Bis-(P-Hydroxy-Phenyl)-Pyridyl-2-Methane Glucuronide [extracellular space] <-> Bis-(P-Hydroxy-Phenyl)-Pyridyl-2-Methane Glucuronide [periplasm]. Bis-(P-Hydroxy-Phenyl)-Pyridyl-2-Methane Glucuronide diffusion extracellular to periplasm, no gene assigned.
- Bis-(P-Hydroxy-Phenyl)-Pyridyl-2-Methane Glucuronide [periplasm] + H+ [periplasm] -> Bis-(P-Hydroxy-Phenyl)-Pyridyl-2-Methane Glucuronide [cytosol] + H+ [cytosol]. Glucuronate transport in via proton symport Bis-(P-Hydroxy-Phenyl)-Pyridyl-2-Methane Glucuronide, periplasmatic, no gene assigned.
- (Bis-(P-Hydroxyphenyl)-Pyridyl-2-Methane [cytosol] -> (Bis-(P-Hydroxyphenyl)-Pyridyl-2-Methane [periplasm]. beta-glucuronidase reaction product export (Bis-(P-Hydroxyphenyl)-Pyridyl-2-Methane, periplasmatic, no gene assigned.
- (Bis-(P-Hydroxyphenyl)-Pyridyl-2-Methane [extracellular space] <-> (Bis-(P-Hydroxyphenyl)-Pyridyl-2-Methane [periplasm]. (Bis-(P-Hydroxyphenyl)-Pyridyl-2-Methane diffusion extracellular to periplasm, no gene assigned.
- BILR 355 [cytosol] -> BILR 355 [periplasm]. beta-glucuronidase reaction product export BILR 355, periplasmatic, no gene assigned.
- BILR 355 [extracellular space] <-> BILR 355 [periplasm]. BILR 355 diffusion extracellular to periplasm, no gene assigned.
- BILR M10 [extracellular space] <-> BILR M10 [periplasm]. BILR M10 diffusion extracellular to periplasm, no gene assigned.
- BILR M10 [periplasm] + H+ [periplasm] -> BILR M10 [cytosol] + H+ [cytosol]. Glucuronate transport in via proton symport BILR M10, periplasmatic, no gene assigned.
- BILR M12 [extracellular space] <-> BILR M12 [periplasm]. BILR M12 diffusion extracellular to periplasm, no gene assigned.
- BILR M12 [periplasm] + H+ [periplasm] -> BILR M12 [cytosol] + H+ [cytosol]. Glucuronate transport in via proton symport BILR M12, periplasmatic, no gene assigned.
- BILR M14 [cytosol] -> BILR M14 [periplasm]. beta-glucuronidase reaction product export BILR M14, periplasmatic, no gene assigned.
- BILR M14 [extracellular space] <-> BILR M14 [periplasm]. BILR M14 diffusion extracellular to periplasm, no gene assigned.
- BILR M15 [extracellular space] <-> BILR M15 [periplasm]. BILR M15 diffusion extracellular to periplasm, no gene assigned.
- BILR M15 [periplasm] + H+ [periplasm] -> BILR M15 [cytosol] + H+ [cytosol]. Glucuronate transport in via proton symport BILR M15, periplasmatic, no gene assigned.
- BILR M16 [extracellular space] <-> BILR M16 [periplasm]. BILR M16 diffusion extracellular to periplasm, no gene assigned.
- BILR M16 [periplasm] + H+ [periplasm] -> BILR M16 [cytosol] + H+ [cytosol]. Glucuronate transport in via proton symport BILR M16, periplasmatic, no gene assigned.
- BILR M7 [cytosol] -> BILR M7 [periplasm]. beta-glucuronidase reaction product export BILR M7, periplasmatic, no gene assigned.
- BILR M7 [extracellular space] <-> BILR M7 [periplasm]. BILR M7 diffusion extracellular to periplasm, no gene assigned.
- Bosentan Glucuronide [extracellular space] <-> Bosentan Glucuronide [periplasm]. Bosentan Glucuronide diffusion extracellular to periplasm, no gene assigned.
- Bosentan Glucuronide [periplasm] + H+ [periplasm] -> Bosentan Glucuronide [cytosol] + H+ [cytosol]. Glucuronate transport in via proton symport Bosentan Glucuronide, periplasmatic, no gene assigned.
- Bosentan [cytosol] -> Bosentan [periplasm]. beta-glucuronidase reaction product export Bosentan, periplasmatic, no gene assigned.
- Bosentan [extracellular space] <-> Bosentan [periplasm]. Bosentan diffusion extracellular to periplasm, no gene assigned.
- Biotin [extracellular space] <-> Biotin [periplasm]. Biotin diffusion extracellular to periplasm, no gene assigned.
- Biotin [periplasm] <-> Biotin [cytosol]. Biotin uptake via permease (reversible), periplasmatic, no gene assigned.
- butanesulfonate [extracellular space] <-> butanesulfonate [periplasm]. butanesulfonate diffusion extracellular to periplasm, no gene assigned.
- ATP [cytosol] + butanesulfonate [periplasm] + H2O [cytosol] -> ADP [cytosol] + butanesulfonate [cytosol] + H+ [cytosol] + phosphate [cytosol]. butanesulfonate transport via ABC system, periplasmatic, no gene assigned.
- Benzamide [periplasm] + H+ [periplasm] <-> Benzamide [cytosol] + H+ [cytosol]. Benzamide transport via proton symport, periplasm, no gene assigned.
- Benzoic Acid Glucuronide [extracellular space] <-> Benzoic Acid Glucuronide [periplasm]. Benzoic Acid Glucuronide diffusion extracellular to periplasm, no gene assigned.
- Benzoic Acid Glucuronide [periplasm] + H+ [periplasm] -> Benzoic Acid Glucuronide [cytosol] + H+ [cytosol]. Glucuronate transport in via proton symport Benzoic Acid Glucuronide, periplasmatic, no gene assigned.
- benzoate [cytosol] -> benzoate [periplasm]. beta-glucuronidase reaction product export Benzoate, periplasmatic, no gene assigned.
- benzoate [extracellular space] <-> benzoate [periplasm]. benzoate diffusion extracellular to periplasm, no gene assigned.
- chenodeoxycholate [extracellular space] <-> chenodeoxycholate [periplasm]. chenodeoxycholate diffusion extracellular to periplasm, no gene assigned.
- chenodeoxycholate [periplasm] + H+ [periplasm] <-> chenodeoxycholate [cytosol] + H+ [cytosol]. Bile acid transport, chenodeoxycholate, periplasmatic, no gene assigned.
- calcium(2+) [extracellular space] <-> calcium(2+) [periplasm]. calcium(2+) diffusion extracellular to periplasm (EC 3.6.3.8), no gene assigned.
- calcium(2+) [periplasm] + H+ [cytosol] -> calcium(2+) [cytosol] + H+ [periplasm]. Calcium transport via proton antiport, irreversible, periplasmatic, no gene assigned.
- S-carboxy ibuprofen glucuronide [extracellular space] <-> S-carboxy ibuprofen glucuronide [periplasm]. S-carboxy ibuprofen glucuronide diffusion extracellular to periplasm, no gene assigned.
- S-carboxy ibuprofen glucuronide [periplasm] + H+ [periplasm] -> S-carboxy ibuprofen glucuronide [cytosol] + H+ [cytosol]. Glucuronate transport in via proton symport (in),S-carboxy ibuprofen glucuronide, periplasmatic, no gene assigned.
- S-carboxy ibuprofen [cytosol] -> S-carboxy ibuprofen [periplasm]. beta-glucuronidase reaction product export,S-carboxy ibuprofen, periplasmatic, no gene assigned.
- S-carboxy ibuprofen [extracellular space] <-> S-carboxy ibuprofen [periplasm]. S-carboxy ibuprofen diffusion extracellular to periplasm, no gene assigned.
- Cob(I)alamin [extracellular space] <-> Cob(I)alamin [periplasm]. Cob(I)alamin diffusion extracellular to periplasm, no gene assigned.
- ATP [cytosol] + Cob(I)alamin [periplasm] + H2O [cytosol] -> ADP [cytosol] + Cob(I)alamin [cytosol] + H+ [cytosol] + phosphate [cytosol]. Cob(1)alamin transport via ABC system, periplasmatic (EC 3.6.3.33), no gene assigned.
- Cob(I)alamin [cytosol] -> Cob(I)alamin [periplasm]. Cobalamin secretion, periplasmatic, no gene assigned.
- Cob(II)alamin [extracellular space] <-> Cob(II)alamin [periplasm]. Cob(II)alamin diffusion extracellular to periplasm, no gene assigned.
- ATP [cytosol] + Cob(II)alamin [periplasm] + H2O [cytosol] -> ADP [cytosol] + Cob(II)alamin [cytosol] + H+ [cytosol] + phosphate [cytosol]. Cob(II)alamin transport via ABC system, periplasmatic, no gene assigned.
- Carbamazepine Glucuronide [extracellular space] <-> Carbamazepine Glucuronide [periplasm]. Carbamazepine Glucuronide diffusion extracellular to periplasm, no gene assigned.
- Carbamazepine Glucuronide [periplasm] + H+ [periplasm] -> Carbamazepine Glucuronide [cytosol] + H+ [cytosol]. Glucuronate transport in via proton symport Carbamazepine Glucuronide, periplasmatic, no gene assigned.
- Carbamazepine [cytosol] -> Carbamazepine [periplasm]. beta-glucuronidase reaction product export Carbamazepine, periplasmatic, no gene assigned.
- Carbamazepine [extracellular space] <-> Carbamazepine [periplasm]. Carbamazepine diffusion extracellular to periplasm, no gene assigned.
- ATP [cytosol] + Cadmium [cytosol] + H2O [cytosol] -> ADP [cytosol] + Cadmium [periplasm] + H+ [cytosol] + phosphate [cytosol]. cadmium transport out via ABC system, periplasmatic, no gene assigned.
- Cadmium [extracellular space] <-> Cadmium [periplasm]. Cadmium diffusion extracellular to periplasm, no gene assigned.
- CD6168 Glucuronide [extracellular space] <-> CD6168 Glucuronide [periplasm]. CD6168 Glucuronide diffusion extracellular to periplasm, no gene assigned.
- CD6168 Glucuronide [periplasm] + H+ [periplasm] -> CD6168 Glucuronide [cytosol] + H+ [cytosol]. Glucuronate transport in via proton symport CD6168 Glucuronide, periplasmatic, no gene assigned.
- CD6168 [cytosol] -> CD6168 [periplasm]. beta-glucuronidase reaction product export CD6168, periplasmatic, no gene assigned.
- CD6168 [extracellular space] <-> CD6168 [periplasm]. CD6168 diffusion extracellular to periplasm, no gene assigned.
- cellobiose [extracellular space] <-> cellobiose [periplasm]. cellobiose diffusion extracellular to periplasm, no gene assigned.
- cellobiose [periplasm] + Phosphoenolpyruvate [cytosol] -> 6-Phospho-beta-D-glucosyl-(1,4)-D-glucose [cytosol] + Pyruvate [cytosol]. cellobiose transport via PEPPyr PTS, periplasmatic, no gene assigned.
- L-cysteinylglycine [extracellular space] <-> L-cysteinylglycine [periplasm]. L-cysteinylglycine diffusion extracellular to periplasm, no gene assigned.
- ATP [cytosol] + L-cysteinylglycine [periplasm] + H2O [cytosol] -> ADP [cytosol] + L-cysteinylglycine [cytosol] + H+ [cytosol] + phosphate [cytosol]. L-cysteinylglycine transport via ABC system, periplasmatic, no gene assigned.
- Chloramphenicol 3-Glucuronide [extracellular space] <-> Chloramphenicol 3-Glucuronide [periplasm]. Chloramphenicol 3-Glucuronide diffusion extracellular to periplasm, no gene assigned.
- Chloramphenicol 3-Glucuronide [periplasm] + H+ [periplasm] -> Chloramphenicol 3-Glucuronide [cytosol] + H+ [cytosol]. Glucuronate transport in via proton symport Chloramphenicol 3-Glucuronide, periplasmatic, no gene assigned.
- Chloramphenicol [cytosol] -> Chloramphenicol [periplasm]. beta-glucuronidase reaction product export Chloramphenicol, periplasmatic, no gene assigned.
- Chloramphenicol [extracellular space] <-> Chloramphenicol [periplasm]. Chloramphenicol diffusion extracellular to periplasm, no gene assigned.
- Cholate [extracellular space] <-> Cholate [periplasm]. Cholate diffusion extracellular to periplasm, no gene assigned.
- Cholate [periplasm] + H+ [periplasm] <-> Cholate [cytosol] + H+ [cytosol]. Bile acid transport, cholate, periplasmatic, no gene assigned.
- Choline [extracellular space] <-> Choline [periplasm]. Choline diffusion extracellular to periplasm, no gene assigned.
- Choline [periplasm] + H+ [periplasm] <-> Choline [cytosol] + H+ [cytosol]. choline transport via proton symport, reversible, periplasmatic, no gene assigned.
- Citrate [extracellular space] <-> Citrate [periplasm]. Citrate diffusion extracellular to periplasm, no gene assigned.
- Citrate [periplasm] + Succinate [cytosol] <-> Citrate [cytosol] + Succinate [periplasm]. Citrate transport via succinate antiport, periplasmatic, no gene assigned.
- 2 H+ [periplasm] + Succinate [periplasm] -> 2 H+ [cytosol] + Succinate [cytosol]. succinate transport via proton symport (2 H), periplasmatic, no gene assigned.
- Succinate [cytosol] <-> Succinate [periplasm]. Succinate transport via diffusion, periplasmatic, no gene assigned.
- 3 H+ [periplasm] + Succinate [periplasm] -> 3 H+ [cytosol] + Succinate [cytosol]. Succintate transport via proton symport (3 H), periplasmatic, no gene assigned.
- Succinate [extracellular space] <-> Succinate [periplasm]. Succinate diffusion extracellular to periplasm, no gene assigned.
- ATP [cytosol] + 2 Citrate [periplasm] + Fe3+ [periplasm] + H2O [cytosol] -> ADP [cytosol] + 2 Citrate [cytosol] + Fe3+ [cytosol] + H+ [cytosol] + phosphate [cytosol]. iron (III) dicitrate transport via ABC system, periplasmatic, no gene assigned.
- Carboxycelecoxib Glucuronide [extracellular space] <-> Carboxycelecoxib Glucuronide [periplasm]. Carboxycelecoxib Glucuronide diffusion extracellular to periplasm, no gene assigned.
- Carboxycelecoxib Glucuronide [periplasm] + H+ [periplasm] -> Carboxycelecoxib Glucuronide [cytosol] + H+ [cytosol]. Glucuronate transport in via proton symport Carboxycelecoxib Glucuronide, periplasmatic, no gene assigned.
- Carboxycelecoxib [cytosol] -> Carboxycelecoxib [periplasm]. beta-glucuronidase reaction product export Carboxycelecoxib, periplasmatic, no gene assigned.
- Carboxycelecoxib [extracellular space] <-> Carboxycelecoxib [periplasm]. Carboxycelecoxib diffusion extracellular to periplasm, no gene assigned.
- Celecoxib Glucuronide [extracellular space] <-> Celecoxib Glucuronide [periplasm]. Celecoxib Glucuronide diffusion extracellular to periplasm, no gene assigned.
- Celecoxib Glucuronide [periplasm] + H+ [periplasm] -> Celecoxib Glucuronide [cytosol] + H+ [cytosol]. Glucuronate transport in via proton symport Celecoxib Glucuronide, periplasmatic, no gene assigned.
- Celecoxib [cytosol] -> Celecoxib [periplasm]. beta-glucuronidase reaction product export Celecoxib, periplasmatic, no gene assigned.
- Celecoxib [extracellular space] <-> Celecoxib [periplasm]. Celecoxib diffusion extracellular to periplasm, no gene assigned.
- Clopidogrel Carboxylic Acid [cytosol] -> Clopidogrel Carboxylic Acid [periplasm]. beta-glucuronidase reaction product export Clopidogrel Carboxylic Acid, periplasmatic, no gene assigned.
- Clopidogrel Carboxylic Acid [extracellular space] <-> Clopidogrel Carboxylic Acid [periplasm]. Clopidogrel Carboxylic Acid diffusion extracellular to periplasm, no gene assigned.
- Clopidogrel Acyl-Beta-D-Glucuronide [extracellular space] <-> Clopidogrel Acyl-Beta-D-Glucuronide [periplasm]. Clopidogrel Acyl-Beta-D-Glucuronide diffusion extracellular to periplasm, no gene assigned.
- Clopidogrel Acyl-Beta-D-Glucuronide [periplasm] + H+ [periplasm] -> Clopidogrel Acyl-Beta-D-Glucuronide [cytosol] + H+ [cytosol]. Glucuronate transport in via proton symport Clopidogrel Acyl-Beta-D-Glucuronide, periplasmatic, no gene assigned.
- Chloride [extracellular space] <-> Chloride [periplasm]. Chloride diffusion extracellular to periplasm, no gene assigned.
- Chloride [periplasm] <-> Chloride [cytosol]. Major Facilitator(MFS) TCDB:2.A.1.14.6, periplasmatic, no gene assigned.
- CO2 [extracellular space] <-> CO2 [periplasm]. carbon dioxide diffusion extracellular to periplasm, no gene assigned.
- CO2 [periplasm] <-> CO2 [cytosol]. CO2 Transporter via Diffusion, periplasmatic, no gene assigned.
- Co2+ [extracellular space] <-> Co2+ [periplasm]. Co2+ diffusion extracellular to periplasm, no gene assigned.
- Co2+ [cytosol] <-> Co2+ [periplasm]. cobalt transport in/out via permease (no H+), periplasmatic, no gene assigned.
- L-Carnitine [extracellular space] <-> L-Carnitine [periplasm]. L-Carnitine diffusion extracellular to periplasm, no gene assigned.
- L-Carnitine [periplasm] + gamma-butyrobetaine [cytosol] <-> L-Carnitine [cytosol] + gamma-butyrobetaine [periplasm]. Carnitine/butyrobetaine antiporter, periplasmatic, no gene assigned.
- gamma-butyrobetaine [extracellular space] <-> gamma-butyrobetaine [periplasm]. gamma-butyrobetaine diffusion extracellular to periplasm, no gene assigned.
- cerivastatin-M1 [cytosol] -> cerivastatin-M1 [periplasm]. beta-glucuronidase reaction product export cerivastatin-M1, periplasmatic, no gene assigned.
- cerivastatin-M1 [extracellular space] <-> cerivastatin-M1 [periplasm]. cerivastatin-M1 diffusion extracellular to periplasm, no gene assigned.
- cerivastatin-M23 [cytosol] -> cerivastatin-M23 [periplasm]. beta-glucuronidase reaction product export cerivastatin-M23, periplasmatic, no gene assigned.
- cerivastatin-M23 [extracellular space] <-> cerivastatin-M23 [periplasm]. cerivastatin-M23 diffusion extracellular to periplasm, no gene assigned.
- cytosine [extracellular space] <-> cytosine [periplasm]. cytosine diffusion extracellular to periplasm, no gene assigned.
- cytosine [periplasm] + H+ [periplasm] -> cytosine [cytosol] + H+ [cytosol]. cytosine transport in via proton symport, periplasmatic, no gene assigned.
- crotonobetaine [extracellular space] <-> crotonobetaine [periplasm]. crotonobetaine diffusion extracellular to periplasm, no gene assigned.

Subsystem: Transport, periplasmatic